# Cardiolipin Biosynthesis CL(i-12:0/a-21:0/a-21:0/i-22:0) (SMP0050501, PW051409)

Organism: Homo sapiens
Category: Disease

## Steps
1. NADH + Dihydroxyacetone phosphate + Hydrogen Ion => NAD + Glycerol 3-phosphate; enzyme: Glycerol-3-phosphate dehydrogenase [NAD(+)], cytoplasmic (GPD1)
2. Isododecanoyl-CoA + Glycerol 3-phosphate => Coenzyme A + LPA(i-12:0/0:0); enzyme: Glycerol-3-phosphate acyltransferase 1, mitochondrial (GPAM)
3. LPA(i-12:0/0:0) + Anteisoheneicosanoyl-CoA => Coenzyme A + PA(i-12:0/a-21:0); enzyme: 1-acyl-sn-glycerol-3-phosphate acyltransferase epsilon (AGPAT5)
4. Cytidine triphosphate + PA(i-12:0/a-21:0) => CDP-DG(i-12:0/a-21:0) + Pyrophosphate; enzyme: Phosphatidate cytidylyltransferase 2 (CDS2); EC 2.7.7.41
5. CDP-DG(i-12:0/a-21:0) + Glycerol 3-phosphate => Cytidine monophosphate + PGP(i-12:0/a-21:0); enzyme: CDP-diacylglycerol--glycerol-3-phosphate 3-phosphatidyltransferase, mitochondrial (PGS1); EC 2.7.8.5
6. Water + PGP(i-12:0/a-21:0) => Phosphate + PG(i-12:0/a-21:0); enzyme: Phosphatidylglycerophosphatase and protein-tyrosine phosphatase 1 (PTPMT1)
7. CDP-DG(a-21:0/i-22:0) + PG(i-12:0/a-21:0) => Cytidine monophosphate + CL(i-12:0/a-21:0/a-21:0/i-22:0); enzyme: Cardiolipin synthase (CRLS1)

## Linked pathways
Glycolysis via Dihydroxyacetone phosphate

## Proteins
Phosphatidate cytidylyltransferase 2 (CDS2, O95674); Cardiolipin synthase (CRLS1, Q9UJA2); CDP-diacylglycerol--glycerol-3-phosphate 3-phosphatidyltransferase, mitochondrial (PGS1, Q32NB8); Glycerol-3-phosphate acyltransferase 1, mitochondrial (GPAM, Q9HCL2); Glycerol-3-phosphate dehydrogenase [NAD(+)], cytoplasmic (GPD1, P21695); Phosphatidylglycerophosphatase and protein-tyrosine phosphatase 1 (PTPMT1, Q8WUK0); 1-acyl-sn-glycerol-3-phosphate acyltransferase epsilon (AGPAT5, Q9NUQ2)

## Metabolites
Anteisoheneicosanoyl-CoA; CDP-DG(a-21:0/i-22:0); CDP-DG(i-12:0/a-21:0); CL(i-12:0/a-21:0/a-21:0/i-22:0); Coenzyme A; Cytidine monophosphate; Cytidine triphosphate; Dihydroxyacetone phosphate; Glycerol 3-phosphate; Hydrogen Ion; Isododecanoyl-CoA; LPA(i-12:0/0:0); NAD; NADH; PA(i-12:0/a-21:0); PG(i-12:0/a-21:0); PGP(i-12:0/a-21:0); Phosphate; Pyrophosphate; Water

## Summary
Cardiolipin (CL) is an important component of the inner mitochondrial membrane where it constitutes about 20% of the total lipid composition. It is essential for the optimal function of numerous enzymes that are involved in mitochondrial energy metabolism. (Wikipedia) Cardiolipin biosynthesis occurs mainly in the mitochondria, but there also exists an alternative synthesis route for CDP-diacylglycerol that takes place in the endoplasmic reticulum. This second route may supplement this pathway. All membrane-localized enzymes are coloured dark green in the image. First, dihydroxyacetone phosphate (or glycerone phosphate) from glycolysis is used by the cytosolic enzyme glycerol-3-phosphate dehydrogenase [NAD(+)] to synthesize sn-glycerol 3-phosphate. Second, the mitochondrial outer membrane enzyme glycerol-3-phosphate acyltransferase esterifies an acyl-group to the sn-1 position of sn-glycerol 3-phosphate to form 1-acyl-sn-glycerol 3-phosphate (lysophosphatidic acid or LPA). Third, the enzyme 1-acyl-sn-glycerol-3-phosphate acyltransferase converts LPA into phosphatidic acid (PA or 1,2-diacyl-sn-glycerol 3-phosphate) by esterifying an acyl-group to the sn-2 position of the glycerol backbone. PA is then transferred to the inner mitochondrial membrane to continue cardiolipin synthesis. Fourth, magnesium-dependent phosphatidate cytidylyltransferase catalyzes the conversion of PA into CDP-diacylglycerol. Fifth, CDP-diacylglycerol--glycerol-3-phosphate 3-phosphatidyltransferase synthesizes phosphatidylglycerophosphate (PGP). Sixth, phosphatidylglycerophosphatase and protein-tyrosine phosphatase dephosphorylates PGP to form phosphatidylglycerol (PG). Last, cardiolipin synthase catalyzes the synthesis of cardiolipin by transferring a phosphatidyl group from a second CDP-diacylglycerol to PG. It requires a divalent metal cation cofactor. Newly synthesized cardiolipins undergo remodeling, a process carried out by the enzyme tafazzin. A mutated tafazzin gene disrupts this post-synthetic remodeling and causes Barth syndrome (BTHS), an X-linked human disease (PMID: 16973164). BTHS patients seem to lack acyl specificity and consequently, many potential cardiolipin species can exist (PMID: 16226238).

## References
PMID 16678169, PMID 21173190, PMID 22409430, PMID 18238778, PMID 16460752, PMID 24549054, PMID 7772607, PMID 14702039, PMID 17974005